sitosterol degradation to androstenedione in an organism or community that the file does not name
Subsystem of SGB_006 (petemeng/metagenomics-best-practices), a genome-scale metabolic model of an organism or community that the file does not name. It holds 22 reactions and 3 genes.

1. Succinyl-CoA:acetyl-CoA C-acyltransferase (rxn00598_c0), EC 2.3.1.16, 2.3.1.9
   CoA + 3-Oxoadipyl-CoA → Acetyl-CoA + Succinyl-CoA  (cytosol)
   Genes: SGB_006__k141_11531_14 or SGB_006__k141_28421_6 or SGB_006__k141_57097_2

2. acetyl-CoA:propanoyl-CoA 2-C-acetyltransferase (rxn00676_c0), EC 2.3.1.16, 2.3.1.9
   Acetyl-CoA + Propionyl-CoA ⇌ CoA + 2-Methylacetoacetyl-CoA  (cytosol)
   Genes: SGB_006__k141_11531_14 or SGB_006__k141_28421_6 or SGB_006__k141_57097_2

3. butanoyl-CoA:acetyl-CoA C-butanoyltransferase (rxn00874_c0), EC 2.3.1.16, 2.3.1.9
   Acetyl-CoA + Butyryl-CoA ⇌ CoA + 3-Oxohexanoyl-CoA  (cytosol)
   Genes: SGB_006__k141_11531_14 or SGB_006__k141_28421_6 or SGB_006__k141_57097_2

4. Octanoyl-CoA:acetyl-CoA C-acyltransferase (rxn02680_c0), EC 2.3.1.16, 2.3.1.9
   Acetyl-CoA + Octanoyl-CoA ⇌ CoA + 3-Oxodecanoyl-CoA  (cytosol)
   Genes: SGB_006__k141_11531_14 or SGB_006__k141_28421_6 or SGB_006__k141_57097_2

5. myristoyl-CoA:acetylCoA C-myristoyltransferase (rxn02804_c0), EC 2.3.1.16, 2.3.1.9
   Acetyl-CoA + Myristoyl-CoA ⇌ CoA + 3-Oxopalmitoyl-CoA  (cytosol)
   Genes: SGB_006__k141_11531_14 or SGB_006__k141_28421_6 or SGB_006__k141_57097_2

6. Decanoyl-CoA:acetyl-CoA C-acyltransferase (rxn03243_c0), EC 2.3.1.16, 2.3.1.9
   Acetyl-CoA + Decanoyl-CoA ⇌ CoA + 3-Oxododecanoyl-CoA  (cytosol)
   Genes: SGB_006__k141_11531_14 or SGB_006__k141_28421_6 or SGB_006__k141_57097_2

7. Hexanoyl-CoA:acetyl-CoA C-acyltransferase (rxn03248_c0), EC 2.3.1.16, 2.3.1.9
   Acetyl-CoA + Hexanoyl-CoA ⇌ CoA + 3-Oxooctanoyl-CoA  (cytosol)
   Genes: SGB_006__k141_11531_14 or SGB_006__k141_28421_6 or SGB_006__k141_57097_2

8. rxn03796 (rxn03796_c0), EC 2.3.1.16, 2.3.1.9
   CoA + Benzoyl acetyl-CoA ⇌ H+ + Acetyl-CoA + Benzoyl-CoA  (cytosol)
   Genes: SGB_006__k141_11531_14 or SGB_006__k141_28421_6 or SGB_006__k141_57097_2

9. Acyl-CoA:acetyl-CoA C-acyltransferase (rxn05831_c0), EC 2.3.1.16, 2.3.1.9
   Acetyl-CoA + Acyl-CoA ⇌ CoA + 3-Oxoacyl-CoA  (cytosol)
   Genes: SGB_006__k141_11531_14 or SGB_006__k141_28421_6 or SGB_006__k141_57097_2

10. Lauroyl-CoA:acetyl-CoA C-acyltransferase (rxn06510_c0), EC 2.3.1.16, 2.3.1.9
   Acetyl-CoA + Lauroyl-CoA ⇌ CoA + 3-Oxotetradecanoyl-CoA  (cytosol)
   Genes: SGB_006__k141_11531_14 or SGB_006__k141_28421_6 or SGB_006__k141_57097_2

11. rxn07681 (rxn07681_c0), EC 2.3.1.16, 2.3.1.9
   Acetyl-CoA + OPC6-CoA ⇌ CoA + 3-Oxo-OPC8-CoA  (cytosol)
   Genes: SGB_006__k141_11531_14 or SGB_006__k141_28421_6 or SGB_006__k141_57097_2

12. rxn07685 (rxn07685_c0), EC 2.3.1.16, 2.3.1.9
   Acetyl-CoA + OPC4-CoA ⇌ CoA + 3-Oxo-OPC6-CoA  (cytosol)
   Genes: SGB_006__k141_11531_14 or SGB_006__k141_28421_6 or SGB_006__k141_57097_2

13. rxn07689 (rxn07689_c0), EC 2.3.1.16, 2.3.1.9
   Acetyl-CoA + (+)-7-Isojasmonic acid CoA ⇌ CoA + 3-Oxo-OPC4-CoA  (cytosol)
   Genes: SGB_006__k141_11531_14 or SGB_006__k141_28421_6 or SGB_006__k141_57097_2

14. rxn07727 (rxn07727_c0), EC 2.3.1.16, 2.3.1.9
   Acetyl-CoA + (4Z,7Z,10Z,13Z,16Z,19Z)-Docosahexaenoyl-CoA ⇌ CoA + (6Z,9Z,12Z,15Z,18Z,21Z)-3-Oxotetracosahexa-6,9,12,15,18,21-enoyl-CoA  (cytosol)
   Genes: SGB_006__k141_11531_14 or SGB_006__k141_28421_6 or SGB_006__k141_57097_2

15. rxn07743 (rxn07743_c0), EC 2.3.1.16, 2.3.1.9
   Acetyl-CoA + (4Z,7Z,10Z,13Z,16Z)-Docosapentaenoyl-CoA ⇌ CoA + (6Z,9Z,12Z,15Z,18Z)-3-Oxotetracosapenta-6,9,12,15,18-enoyl-CoA  (cytosol)
   Genes: SGB_006__k141_11531_14 or SGB_006__k141_28421_6 or SGB_006__k141_57097_2

16. 7-methyl-3-oxo-6-octenoyl-CoA:acetyl-CoA C-acyltransferase (rxn07880_c0), EC 2.3.1.16, 2.3.1.9
   CoA + 7-Methyl-3-oxo-6-octenoyl-CoA ⇌ Acetyl-CoA + 5-Methylhex-4-enoyl-CoA  (cytosol)
   Genes: SGB_006__k141_11531_14 or SGB_006__k141_28421_6 or SGB_006__k141_57097_2

17. 3-methylcrotonyl-CoA:acetyl-CoA C-acyltransferase (rxn07884_c0), EC 2.3.1.16, 2.3.1.9
   CoA + 5-Methyl-3-oxo-4-hexenoyl-CoA ⇌ H+ + Acetyl-CoA + Dimethylacryloyl-CoA  (cytosol)
   Genes: SGB_006__k141_11531_14 or SGB_006__k141_28421_6 or SGB_006__k141_57097_2

18. 3-ketoacyl-CoA thiolase (rxn08767_c0), EC 2.3.1.16, 2.3.1.9
   CoA + 3-Oxostearoyl-CoA → H+ + Acetyl-CoA + Palmitoyl-CoA  (cytosol)
   Genes: SGB_006__k141_11531_14 or SGB_006__k141_28421_6 or SGB_006__k141_57097_2

19. 3alpha,7alpha,12alpha-trihydroxy-5beta-cholanoyl-CoA:propanoyl-CoA C-acyltransferase (rxn02639_c0), EC 2.3.1.176
   Propionyl-CoA + Choloyl-CoA ⇌ CoA + 3alpha,7alpha,12alpha-Trihydroxy-5beta-24-oxocholestanoyl-CoA  (cytosol)
   Genes: SGB_006__k141_11531_14

20. acetyl-CoA C-acyltransferase, putative / 3-ketoacyl-CoA thiolase, putative (rxn03288_c0), EC 2.3.1.16, 2.3.1.9
   CoA + 3alpha,7alpha-Dihydroxy-5beta-24-oxocholestanoyl-CoA → Propionyl-CoA + Chenodeoxyglycocholoyl-CoA  (cytosol)
   Genes: SGB_006__k141_11531_14 or SGB_006__k141_28421_6 or SGB_006__k141_57097_2

21. 4,8,12-Trimethyltridecanoyl-CoA:propanoyl-CoA C2-4,8,12-trimethyltridecanoyltransferase (rxn03636_c0), EC 2.3.1.176
   Propionyl-CoA + 4,8,12-Trimethyltridecanoyl-CoA ⇌ CoA + 3-Oxopristanoyl-CoA  (cytosol)
   Genes: SGB_006__k141_11531_14

22. Propanoyl-CoA:acetyl-CoA C-acyltransferase (rxn14138_c0), EC 2.3.1.176
   Propionyl-CoA + Chenodeoxycholoyl-CoA ⇌ CoA + 3alpha,7alpha-Dihydroxy-5beta-24-oxocholestanoyl-CoA  (cytosol)
   Genes: SGB_006__k141_11531_14